model_r1 (LabFisUFV/lista-GEM): Meiosis - yeast
Organism: an organism or community that the file does not name
5 reactions and 13 genes.

1. adenylate cyclase, EC 4.6.1.1
   ATP -> 3',5'-cyclic AMP + diphosphate  (cytoplasm)
   Genes: ODQ69213.1
   Note: Included by getModelFromHomology

2. D-fructose transport
   D-fructose [extracellular] + H+ [extracellular] -> D-fructose [cytoplasm] + H+ [cytoplasm]
   Genes: ODQ71194.1 or ODQ75362.1 or ODQ68945.1 or ODQ70335.1 or ODQ71194.1 or ODQ71403.1 or ODQ72827.1 or ODQ72833.1 or ODQ68945.1 or ODQ70335.1 or ODQ71194.1 or ODQ71403.1 or ODQ72833.1 or ODQ68945.1 or ODQ70335.1 or ODQ71194.1 or ODQ71403.1 or ODQ72827.1 or ODQ72833.1 or ODQ73932.1 or ODQ75362.1 or ODQ68945.1 or ODQ70335.1 or ODQ71194.1 or ODQ71403.1 or ODQ72833.1
   Note: Included by getModelFromHomology

3. D-galactose transport
   D-galactose [extracellular] + H+ [extracellular] -> D-galactose [cytoplasm] + H+ [cytoplasm]
   Genes: ODQ71194.1 or ODQ75362.1 or ODQ69152.1 or ODQ76074.1 or ODQ68945.1 or ODQ70335.1 or ODQ71194.1 or ODQ71403.1 or ODQ72827.1 or ODQ72833.1 or ODQ68945.1 or ODQ70335.1 or ODQ71194.1 or ODQ71403.1 or ODQ72827.1 or ODQ72833.1 or ODQ73932.1 or ODQ75362.1 or ODQ68945.1 or ODQ70335.1 or ODQ71194.1 or ODQ71403.1 or ODQ72833.1
   Note: Included by getModelFromHomology

4. D-mannose transport
   D-mannose [extracellular] + H+ [extracellular] -> D-mannose [cytoplasm] + H+ [cytoplasm]
   Genes: ODQ71194.1 or ODQ75362.1 or ODQ68945.1 or ODQ70335.1 or ODQ71194.1 or ODQ71403.1 or ODQ72827.1 or ODQ72833.1 or ODQ68945.1 or ODQ70335.1 or ODQ71194.1 or ODQ71403.1 or ODQ72833.1 or ODQ68945.1 or ODQ70335.1 or ODQ71194.1 or ODQ71403.1 or ODQ72827.1 or ODQ72833.1 or ODQ73932.1 or ODQ75362.1 or ODQ68945.1 or ODQ70335.1 or ODQ71194.1 or ODQ71403.1 or ODQ72833.1
   Note: Included by getModelFromHomology

5. glucose transport
   D-glucose [extracellular] -> D-glucose [cytoplasm]
   Genes: ODQ68945.1 or ODQ70335.1 or ODQ71194.1 or ODQ71403.1 or ODQ72833.1 or ODQ68945.1 or ODQ70335.1 or ODQ71194.1 or ODQ71403.1 or ODQ72833.1 or ODQ68945.1 or ODQ70335.1 or ODQ71194.1 or ODQ71403.1 or ODQ72827.1 or ODQ72833.1 or ODQ73932.1 or ODQ75362.1 or ODQ69152.1 or ODQ76074.1 or ODQ73401.1 or ODQ75394.1
   Note: Included by getModelFromHomology